One subsystem of 28037.212 (emmamglass/ProbioticsAndWomensHealth), a genome-scale metabolic model of Streptococcus mitis: 3 reactions and 4 genes.
The model file names no subsystems; reactions are grouped by the subsystem or pathway that their identifiers have in BiGG, VMH, KEGG or MetaCyc, so a group may be only a fragment of its pathway.
Gene identifiers with a prefix, such as spn:SP_1881, appear to be sequence matches in KEGG and can belong to other species.

1. Glutamate Racemase, EC 5.1.1.3
   L-Glutamate <-> D-Glutamate  (cytosol)
   Genes: spn:SP_1881

2. UDP-N-acetylmuramoyl-L-alanine:D-glutamate ligase(ADP-forming), EC 6.3.2.9
   UDP-N-acetylmuramoyl-L-alanine + ATP + D-Glutamate -> UDP-N-acetylmuramoyl-L-alanyl-D-glutamate + ADP + Phosphate + H+  (cytosol)
   Genes: smb:smi_1449

3. UDP-N-acetylmuramate:L-alanine ligase (ADP-forming), EC 6.3.2.8
   ATP + L-Alanine + UDP-MurNAc -> UDP-N-acetylmuramoyl-L-alanine + ADP + Phosphate + H+  (cytosol)
   Genes: smb:smi_1502 or mfv:Mfer_0336

Subsystem: D-Glutamine and D-glutamate metabolism